Glyoxylate and dicarboxylate metabolism in Desulfosudis oleivorans Hxd3
Subsystem of KBase model GCF_000018405.1, a genome-scale metabolic model of Desulfosudis oleivorans Hxd3. It holds 6 reactions and 10 genes.
The model file names no subsystems; reactions are grouped by the subsystem or pathway that their identifiers have in BiGG, VMH, KEGG or MetaCyc, so a group may be only a fragment of its pathway.

reaction | equation | compartment | EC | gene rule | PMID
(3R)-3-Hydroxybutanoyl-CoA hydro-lyase | (R)-3-Hydroxybutanoyl-CoA ⇌ H2O + Crotonyl-CoA | cytosol | 4.2.1.55 | DOLE_RS04615 | -
hydrogen-peroxide:hydrogen-peroxide oxidoreductase | 2 H2O2 → 2 H2O + O2 | cytosol | 1.11.1.21, 1.11.1.6 | DOLE_RS08455 | -
Formate:NAD+ oxidoreductase | NAD + Formate → NADH + CO2 | cytosol | 1.17.1.9, 1.2.1.2 | (DOLE_RS06850 and DOLE_RS06845) or (DOLE_RS00625 and DOLE_RS01575 and DOLE_RS15915) or DOLE_RS07905 | -
glycolaldehyde:NAD+ oxidoreductase | H2O + NAD + Glycolaldehyde → NADH + 2 H+ + Glycolate | cytosol | 1.2.1.21 | - | -
Glycolate:oxygen 2-oxidoreductase | O2 + Glycolate → H2O2 + Glyoxalate | cytosol | 1.1.3.15 | DOLE_RS06265 | -
aldehyde dehydrogenase (glyoxylate, NAD) | H2O + NAD + Glyoxalate ⇌ NADH + 2 H+ + Oxalate | cytosol | - | DOLE_RS05050 | -